EMBL GEMs Clostridium hiranonis DSM 13275: Membrane Lipid Metabolism
Organism: Clostridium hiranonis DSM 13275
7 reactions and 9 genes.
The model file names no subsystems; reactions are grouped by the subsystem or pathway that their identifiers have in BiGG, VMH, KEGG or MetaCyc, so a group may be only a fragment of its pathway.

reaction | equation | compartment | EC | gene rule | PMID
Acetyl-CoA carboxylase | Acetyl-CoA + ATP + Bicarbonate => ADP + H+ + Malonyl-CoA + Phosphate | cytosol | 6.4.1.2 | KGNDJEFE_RS05910 [WP_006440434_1] and accC [WP_006440435_1] and accD [WP_006440436_1] and KGNDJEFE_RS05895 [WP_006440437_1] | -
Malonyl-CoA-ACP transacylase | Acyl carrier protein + Malonyl-CoA <=> Coenzyme A + Malonyl-[acyl-carrier protein] | cytosol | 2.3.1.86 | fabD [WP_006440056_1] or (fabD [WP_006440056_1] and acpP [WP_006440798_1]) | -
Beta-ketoacyl-ACP synthase | Acetyl-ACP + H+ + Malonyl-[acyl-carrier protein] => Acyl carrier protein + Acetoacetyl-ACP + CO2 | cytosol | 2.3.1.86 | KGNDJEFE_RS04555 [WP_006440054_1] or fabF [WP_006440059_1] or (KGNDJEFE_RS04555 [WP_006440054_1] and fabF [WP_006440059_1]) | -
Acetyl-CoA ACP transacylase | Acyl carrier protein + Acetyl-CoA <=> Acetyl-ACP + Coenzyme A | cytosol | 2.3.1.86 | KGNDJEFE_RS04555 [WP_006440054_1] or fabF [WP_006440059_1] or (KGNDJEFE_RS04555 [WP_006440054_1] and acpP [WP_006440798_1]) | -
Beta-ketoacyl-ACP synthase (2) | Acetyl-CoA + H+ + Malonyl-[acyl-carrier protein] => Acetoacetyl-ACP + CO2 + Coenzyme A | cytosol | 2.3.1.180 | KGNDJEFE_RS04555 [WP_006440054_1] or fabF [WP_006440059_1] or (KGNDJEFE_RS04555 [WP_006440054_1] and fabF [WP_006440059_1]) | -
3-hydroxy-myristoyl-ACP synthesis | Dodecanoyl-ACP (n-C12:0ACP) + 2 H+ + Malonyl-[acyl-carrier protein] + Nicotinamide adenine dinucleotide phosphate - reduced => (R)-3-Hydroxytetradecanoyl-[acyl-carrier protein] + Acyl carrier protein + CO2 + Nicotinamide adenine dinucleotide phosphate | cytosol | - | KGNDJEFE_RS04555 [WP_006440054_1] and fabG [WP_006440057_1] and fabF [WP_006440059_1] | -
Malonyl-ACP decarboxylase | H+ + Malonyl-[acyl-carrier protein] => Acetyl-ACP + CO2 | cytosol | 4.1.1.87 | KGNDJEFE_RS04555 [WP_006440054_1] or fabF [WP_006440059_1] | -